# Phenylalanine, tyrosine and tryptophan biosynthesis - Geobacillus sp. Y4.1MC1
KEGG pathway gmc00400
Organism: Geobacillus sp. Y4.1MC1 (Prokaryotes > Bacteria > Bacilli > Geobacillus)
Genes are placed on KEGG's reference pathway by orthology. The organism may not use every step.
Only part of this genome's gene assignments is listed here.
Class: Metabolism > Amino acid metabolism

[Shikimate pathway, phosphoenolpyruvate + erythrose-4P => chorismate (module M00022, complete in this genome)]
1) Phosphoenolpyruvate + D-Erythrose 4-phosphate => 2-Dehydro-3-deoxy-D-arabino-heptonate 7-phosphate. Phosphoenolpyruvate + D-Erythrose 4-phosphate + H2O <=> 2-Dehydro-3-deoxy-D-arabino-heptonate 7-phosphate + Orthophosphate (R01826, EC 2.5.1.54). Catalysed by 3-deoxy-7-phosphoheptulonate synthase / chorismate mutase: GY4MC1_0782.
2) 2-Dehydro-3-deoxy-D-arabino-heptonate 7-phosphate => 3-Dehydroquinate. 2-Dehydro-3-deoxy-D-arabino-heptonate 7-phosphate <=> 3-Dehydroquinate + Orthophosphate (R03083, EC 4.2.3.4). Catalysed by 3-dehydroquinate synthase: GY4MC1_1354.
3) 3-Dehydroquinate <=> 3-Dehydroshikimate. 3-Dehydroquinate <=> 3-Dehydroshikimate + H2O (R03084, EC 4.2.1.10). Catalysed by 3-dehydroquinate dehydratase II: GY4MC1_1157.
4) 3-Dehydroshikimate <=> Shikimate. Shikimate + NADP+ <=> 3-Dehydroshikimate + NADPH + H+ (R02413, EC 1.1.1.25). Catalysed by shikimate dehydrogenase: GY4MC1_1041.
5) Shikimate => Shikimate 3-phosphate. ATP + Shikimate <=> ADP + Shikimate 3-phosphate (R02412, EC 2.7.1.71). Catalysed by shikimate kinase: GY4MC1_1454.
6) Shikimate 3-phosphate <=> 5-O-(1-Carboxyvinyl)-3-phosphoshikimate. Phosphoenolpyruvate + Shikimate 3-phosphate <=> Orthophosphate + 5-O-(1-Carboxyvinyl)-3-phosphoshikimate (R03460, EC 2.5.1.19). Catalysed by 3-phosphoshikimate 1-carboxyvinyltransferase: GY4MC1_1364.
7) 5-O-(1-Carboxyvinyl)-3-phosphoshikimate => Chorismate. 5-O-(1-Carboxyvinyl)-3-phosphoshikimate <=> Chorismate + Orthophosphate (R01714, EC 4.2.3.5). Catalysed by chorismate synthase: GY4MC1_1353.

[Tryptophan biosynthesis, chorismate => tryptophan (module M00023, partly present)]
1) Chorismate => Anthranilate. Chorismate + Ammonia <=> Anthranilate + Pyruvate + H2O (R00985, EC 4.1.3.27). Catalysed by anthranilate synthase component I: GY4MC1_1356. Alternatively: Chorismate + L-Glutamine <=> Anthranilate + Pyruvate + L-Glutamate (R00986, EC 4.1.3.27). Catalysed by anthranilate synthase component I: GY4MC1_1356.
2) Anthranilate <=> N-(5-Phospho-D-ribosyl)anthranilate. N-(5-Phospho-D-ribosyl)anthranilate + Diphosphate <=> Anthranilate + 5-Phospho-alpha-D-ribose 1-diphosphate (R01073, EC 2.4.2.18). Catalysed by anthranilate phosphoribosyltransferase: GY4MC1_1357.
3) N-(5-Phospho-D-ribosyl)anthranilate <=> 1-(2-Carboxyphenylamino)-1-deoxy-D-ribulose 5-phosphate (R03509, EC 5.3.1.24). Catalysed by phosphoribosylanthranilate isomerase: GY4MC1_1359.
4) 1-(2-Carboxyphenylamino)-1-deoxy-D-ribulose 5-phosphate <=> Indoleglycerol phosphate. 1-(2-Carboxyphenylamino)-1-deoxy-D-ribulose 5-phosphate <=> Indoleglycerol phosphate + CO2 + H2O (R03508, EC 4.1.1.48). Catalysed by indole-3-glycerol phosphate synthase: GY4MC1_1358.
5) Indoleglycerol phosphate <=> L-Tryptophan. L-Serine + Indoleglycerol phosphate <=> L-Tryptophan + D-Glyceraldehyde 3-phosphate + H2O (R02722, EC 4.2.1.20). Catalysed by tryptophan synthase alpha chain: GY4MC1_1361; tryptophan synthase beta chain: GY4MC1_1360.

[Phenylalanine biosynthesis, chorismate => phenylpyruvate => phenylalanine (module M00024, partly present)]
1) Chorismate <=> Prephenate (R01715, EC 5.4.99.5). Catalysed by chorismate mutase: GY4MC1_1355; chorismate mutase: GY4MC1_0965; 3-deoxy-7-phosphoheptulonate synthase / chorismate mutase: GY4MC1_0782.
2) Prephenate => Phenylpyruvate. Prephenate <=> Phenylpyruvate + H2O + CO2 (R01373, EC 4.2.1.51). Catalysed by prephenate dehydratase: GY4MC1_0966.
3) Phenylpyruvate <=> L-Phenylalanine. L-Phenylalanine + 2-Oxoglutarate <=> Phenylpyruvate + L-Glutamate (R00694, EC 2.6.1.1, 2.6.1.9). Catalysed by aspartate aminotransferase: GY4MC1_1388; histidinol-phosphate aminotransferase: GY4MC1_1362.

[Tyrosine biosynthesis, chorismate => HPP => tyrosine (module M00025, partly present)]
1) Chorismate <=> Prephenate. Reaction R01715 (GY4MC1_1355, GY4MC1_0965, GY4MC1_0782), as in step 1 of module M00024.
2) Prephenate <=> 3-(4-Hydroxyphenyl)pyruvate. Prephenate + NAD+ <=> 3-(4-Hydroxyphenyl)pyruvate + CO2 + NADH + H+ (R01728, EC 1.3.1.12). Catalysed by prephenate dehydrogenase: GY4MC1_1363.
3) 3-(4-Hydroxyphenyl)pyruvate <=> L-Tyrosine. L-Tyrosine + 2-Oxoglutarate <=> 3-(4-Hydroxyphenyl)pyruvate + L-Glutamate (R00734, EC 2.6.1.1, 2.6.1.9). Catalysed by aspartate aminotransferase: GY4MC1_1388; histidinol-phosphate aminotransferase: GY4MC1_1362.

[Further reactions]
- L-Arogenate => L-Phenylalanine. L-Arogenate <=> L-Phenylalanine + H2O + CO2 (R00691, EC 4.2.1.51). Catalysed by prephenate dehydratase: GY4MC1_0966.
- Indoleglycerol phosphate <=> Indole. Indoleglycerol phosphate <=> Indole + D-Glyceraldehyde 3-phosphate (R02340, EC 4.2.1.20). Catalysed by tryptophan synthase alpha chain: GY4MC1_1361; tryptophan synthase beta chain: GY4MC1_1360.
- Indole => L-Tryptophan. L-Serine + Indole <=> L-Tryptophan + H2O (R00674, EC 4.2.1.20). Catalysed by tryptophan synthase alpha chain: GY4MC1_1361; tryptophan synthase beta chain: GY4MC1_1360.
- L-Phenylalanine <=> Phenylpyruvate. L-Phenylalanine + H2O + NAD+ <=> Phenylpyruvate + Ammonia + NADH + H+ (R00688, EC 1.4.1.20). Catalysed by phenylalanine dehydrogenase: GY4MC1_1502.
- L-Phenylalanine => Phenylpyruvate. L-Phenylalanine + H2O + Oxygen <=> Phenylpyruvate + Ammonia + Hydrogen peroxide (R00689, EC 1.4.3.2). Catalysed by L-amino-acid oxidase: GY4MC1_1417.
- L-Tyrosine => 3-(4-Hydroxyphenyl)pyruvate. L-Tyrosine + H2O + Oxygen <=> 3-(4-Hydroxyphenyl)pyruvate + Ammonia + Hydrogen peroxide (R00729, EC 1.4.3.2). Catalysed by L-amino-acid oxidase: GY4MC1_1417.
- 3-(4-Hydroxyphenyl)pyruvate <=> L-Tyrosine. L-Tyrosine + H2O + NAD+ <=> 3-(4-Hydroxyphenyl)pyruvate + Ammonia + NADH + H+ (R09830, EC 1.4.1.20). Catalysed by phenylalanine dehydrogenase: GY4MC1_1502.

[Modules complete in this genome]
- Shikimate pathway, phosphoenolpyruvate + erythrose-4P => chorismate (M00022)
